AGORA2 Streptococcus mitis SK579: Fatty acid synthesis
Organism: Streptococcus mitis SK579
84 reactions and 4 genes.

1. 3-oxoacyl-[acyl-carrier-protein] synthase (n-C10:0) (3OAS100), EC 2.3.1.41
   H+ + Malonyl-[acyl-carrier protein] + Octanoyl-ACP (n-C8:0ACP) → 3-Oxodecanoyl-[acyl-carrier protein] + acyl carrier protein + CO2  (cytosol)
   Genes: HMPREF1110_RS09150 and HMPREF1110_RS09175

2. 3-oxoacyl-[acyl-carrier-protein] reductase (n-C10:0) (3OAR100), EC 1.1.1.100
   3-Oxodecanoyl-[acyl-carrier protein] + H+ + NADPH ⇌ (R)-3-Hydroxydecanoyl-[acyl-carrier protein] + NADP+  (cytosol)
   Genes: HMPREF1110_RS09155

3. 10-methyl-undecanoyl-ACPmalonyl-[acyl-carrier-protein] C-acyltransferase (decarboxylating) (3OAS10M11), EC 2.3.1.41
   10-methyl-undecanoyl-ACP + H+ + Malonyl-[acyl-carrier protein] → 12-methyl-3-oxo-tridecanoyl-ACP + acyl carrier protein + CO2  (cytosol)
   Genes: HMPREF1110_RS09175 and HMPREF1110_RS09150

4. 12-methyl-3-oxo-tridecanoyl-ACPNADP+ oxidoreductase (3OAR12M13), EC 1.1.1.100
   12-methyl-3-oxo-tridecanoyl-ACP + H+ + NADPH ⇌ 12-methyl-3-hydroxy-tridecanoyl-ACP + NADP+  (cytosol)
   Genes: HMPREF1110_RS09155

5. 3-oxoacyl-[acyl-carrier-protein] synthase (n-C12:0) (3OAS120), EC 2.3.1.41
   Decanoyl-ACP (n-C10:0ACP) + H+ + Malonyl-[acyl-carrier protein] → 3-Oxododecanoyl-[acyl-carrier protein] + acyl carrier protein + CO2  (cytosol)
   Genes: HMPREF1110_RS09175 and HMPREF1110_RS09150

6. 3-oxoacyl-[acyl-carrier-protein] reductase (n-C12:0) (3OAR120), EC 1.1.1.100
   3-Oxododecanoyl-[acyl-carrier protein] + H+ + NADPH ⇌ (R)-3-Hydroxydodecanoyl-[acyl-carrier protein] + NADP+  (cytosol)
   Genes: HMPREF1110_RS09155

7. 12-methyl-tridecanoyl-ACPmalonyl-[acyl-carrier-protein] C-acyltransferase (decarboxylating) (3OAS12M13), EC 2.3.1.41
   12-methyl-tridecanoyl-ACP + H+ + Malonyl-[acyl-carrier protein] → 14-methyl-3-oxo-pentadecanoyl-ACP + acyl carrier protein + CO2  (cytosol)
   Genes: HMPREF1110_RS09150 and HMPREF1110_RS09175

8. 14-methyl-3-oxo-pentadecanoyl-ACPNADP+ oxidoreductase (3OAR14M15), EC 1.1.1.100
   14-methyl-3-oxo-pentadecanoyl-ACP + H+ + NADPH ⇌ 14-methyl-3-hydroxy-pentadecanoyl-ACP + NADP+  (cytosol)
   Genes: HMPREF1110_RS09155

9. 3-oxoacyl-[acyl-carrier-protein] synthase (n-C14:0) (3OAS140), EC 2.3.1.41
   Dodecanoyl-ACP (n-C12:0ACP) + H+ + Malonyl-[acyl-carrier protein] → 3-Oxotetradecanoyl-[acyl-carrier protein] + acyl carrier protein + CO2  (cytosol)
   Genes: HMPREF1110_RS09175 and HMPREF1110_RS09150

10. 3-oxoacyl-[acyl-carrier-protein] reductase (n-C14:0) (3OAR140), EC 1.1.1.100
   3-Oxotetradecanoyl-[acyl-carrier protein] + H+ + NADPH ⇌ (R)-3-Hydroxytetradecanoyl-[acyl-carrier protein] + NADP+  (cytosol)
   Genes: HMPREF1110_RS09155

11. 3-oxoacyl-[acyl-carrier-protein] synthase (n-C16:0) (3OAS160), EC 2.3.1.41
   H+ + Malonyl-[acyl-carrier protein] + Myristoyl-ACP (n-C14:0ACP) → 3-Oxohexadecanoyl-[acyl-carrier protein] + acyl carrier protein + CO2  (cytosol)
   Genes: HMPREF1110_RS09175 and HMPREF1110_RS09150

12. 3-oxoacyl-[acyl-carrier-protein] reductase (n-C16:0) (3OAR160), EC 1.1.1.100
   3-Oxohexadecanoyl-[acyl-carrier protein] + H+ + NADPH ⇌ R-3-hydroxypalmitoyl-[acyl-carrier protein] + NADP+  (cytosol)
   Genes: HMPREF1110_RS09155

13. 3-oxoacyl-[acyl-carrier-protein] synthase (n-C18:0) (3OAS180), EC 2.3.1.41
   H+ + Malonyl-[acyl-carrier protein] + Palmitoyl-ACP (n-C16:0ACP) → 3-Oxooctadecanoyl-[acyl-carrier protein] + acyl carrier protein + CO2  (cytosol)
   Genes: HMPREF1110_RS09150 and HMPREF1110_RS09175

14. 3-oxoacyl-[acyl-carrier-protein] reductase (n-C18:0) (3OAR180), EC 1.1.1.100
   3-Oxooctadecanoyl-[acyl-carrier protein] + H+ + NADPH ⇌ (R)-3-Hydroxyoctadecanoyl-[acyl-carrier protein] + NADP+  (cytosol)
   Genes: HMPREF1110_RS09155

15. 2-methylpropionyl-ACPmalonyl-[acyl-carrier-protein] C-acyltransferase (decarboxylating) (3OAS2M3), EC 2.3.1.41
   2-methylpropionyl-ACP,isobutyryl-ACP + H+ + Malonyl-[acyl-carrier protein] → 4-methyl-3-oxo-pentanoyl-ACP + acyl carrier protein + CO2  (cytosol)
   Genes: HMPREF1110_RS09175 and HMPREF1110_RS09150

16. 4-methyl-3-oxo-pentanoyl-ACPNADP+ oxidoreductase (3OAR4M5), EC 1.1.1.100
   4-methyl-3-oxo-pentanoyl-ACP + H+ + NADPH ⇌ 4-methyl-3-hydroxy-pentanoyl-ACP + NADP+  (cytosol)
   Genes: HMPREF1110_RS09155

17. 3-methylbutanoyl-ACPmalonyl-[acyl-carrier-protein] C-acyltransferase (decarboxylating) (3OAS3M4), EC 2.3.1.41
   3-methylbutanoyl-ACP,isovaleryl-ACP + H+ + Malonyl-[acyl-carrier protein] → 5-methyl-3-oxo-hexanoyl-ACP + acyl carrier protein + CO2  (cytosol)
   Genes: HMPREF1110_RS09175 and HMPREF1110_RS09150

18. 5-methyl-3-oxo-hexanoyl-ACPNADP+ oxidoreductase (3OAR5M6), EC 1.1.1.100
   5-methyl-3-oxo-hexanoyl-ACP + H+ + NADPH ⇌ 5-methyl-3-hydroxy-hexanoyl-ACP + NADP+  (cytosol)
   Genes: HMPREF1110_RS09155

19. 5-methyl-3-hydroxy-hexanoyl-ACP hydro-lyase (3HAD5M6), EC 4.2.1.59
   5-methyl-3-hydroxy-hexanoyl-ACP → 5-methyl-trans-hex-2-enoyl-ACP + H2O  (cytosol)

20. 5mthex2eACP[c][e]:nad[c]P+ oxidoreductase (A-specific) (EAR5M6), EC 1.3.1.10
   5-methyl-trans-hex-2-enoyl-ACP + H+ + NADPH → 5-methyl-hexanoyl-ACP + NADP+  (cytosol)

21. 5-methyl-hexanoyl-ACPmalonyl-[acyl-carrier-protein] C-acyltransferase (decarboxylating) (3OAS5M6), EC 2.3.1.41
   5-methyl-hexanoyl-ACP + H+ + Malonyl-[acyl-carrier protein] → 7-methyl-3-oxo-octanoyl-ACP + acyl carrier protein + CO2  (cytosol)
   Genes: HMPREF1110_RS09150 and HMPREF1110_RS09175

22. 7-methyl-3-oxo-octanoyl-ACPNADP+ oxidoreductase (3OAR7M8), EC 1.1.1.100
   7-methyl-3-oxo-octanoyl-ACP + H+ + NADPH ⇌ 7-methyl-3-hydroxy-octanoyl-ACP + NADP+  (cytosol)
   Genes: HMPREF1110_RS09155

23. 7-methyl-3-hydroxy-octanoyl-ACP hydro-lyase (3HAD7M8), EC 4.2.1.59
   7-methyl-3-hydroxy-octanoyl-ACP → 7-methyl-trans-oct-2-enoyl-ACP + H2O  (cytosol)

24. 7mtoct2eACP[c][e]:nad[c]P+ oxidoreductase (A-specific) (EAR7M8), EC 1.3.1.10
   7-methyl-trans-oct-2-enoyl-ACP + H+ + NADPH → 7-methyl-octanoyl-ACP + NADP+  (cytosol)

25. 7-methyl-octanoyl-ACPmalonyl-[acyl-carrier-protein] C-acyltransferase (decarboxylating) (3OAS7M8), EC 2.3.1.41
   7-methyl-octanoyl-ACP + H+ + Malonyl-[acyl-carrier protein] → 9-methyl-3-oxo-decanoyl-ACP + acyl carrier protein + CO2  (cytosol)
   Genes: HMPREF1110_RS09150 and HMPREF1110_RS09175

26. 9-methyl-3-oxo-decanoyl-ACPNADP+ oxidoreductase (3OAR9M10), EC 1.1.1.100
   9-methyl-3-oxo-decanoyl-ACP + H+ + NADPH ⇌ 9-methyl-3-hydroxy-decanoyl-ACP + NADP+  (cytosol)
   Genes: HMPREF1110_RS09155

27. 9-methyl-3-hydroxy-decanoyl-ACP hydro-lyase (3HAD9M10), EC 4.2.1.59
   9-methyl-3-hydroxy-decanoyl-ACP → 9-methyl-trans-dec-2-enoyl-ACP + H2O  (cytosol)

28. 9mtdec2eACP[c][e]:nad[c]P+ oxidoreductase (A-specific (EAR9M10), EC 1.3.1.10
   9-methyl-trans-dec-2-enoyl-ACP + H+ + NADPH → 9-methyl-decanoyl-ACP + NADP+  (cytosol)

29. 9-methyl-decanoyl-ACPmalonyl-[acyl-carrier-protein] C-acyltransferase (decarboxylating) (3OAS9M10), EC 2.3.1.41
   9-methyl-decanoyl-ACP + H+ + Malonyl-[acyl-carrier protein] → 11-methyl-3-oxo-dodecanoyl-ACP + acyl carrier protein + CO2  (cytosol)
   Genes: HMPREF1110_RS09175 and HMPREF1110_RS09150

30. 11-methyl-3-oxo-dodecanoyl-ACPNADP+ oxidoreductase (3OAR11M12), EC 1.1.1.100
   11-methyl-3-oxo-dodecanoyl-ACP + H+ + NADPH ⇌ 11-methyl-3-hydroxy-dodecanoyl-ACP + NADP+  (cytosol)
   Genes: HMPREF1110_RS09155

31. 11-methyl-3-hydroxy-dodecanoyl-ACP hydro-lyase (3HAD11M12), EC 4.2.1.59
   11-methyl-3-hydroxy-dodecanoyl-ACP → 11-methyl-trans-dodec-2-enoyl-ACP + H2O  (cytosol)

32. 11mtddec2eACP[c][e]:nad[c]P+ oxidoreductase (A-specific) (EAR11M12), EC 1.3.1.10
   11-methyl-trans-dodec-2-enoyl-ACP + H+ + NADPH → 11-methyl-dodecanoyl-ACP + NADP+  (cytosol)

33. 11-methyl-dodecanoyl-ACPmalonyl-[acyl-carrier-protein] C-acyltransferase (decarboxylating) (3OAS11M12), EC 2.3.1.41
   11-methyl-dodecanoyl-ACP + H+ + Malonyl-[acyl-carrier protein] → 13-methyl-3-oxo-tetra-decanoyl-ACP + acyl carrier protein + CO2  (cytosol)
   Genes: HMPREF1110_RS09175 and HMPREF1110_RS09150

34. 13-methyl-3-oxo-tetra-decanoyl-ACPNADP+ oxidoreductase (3OAR13M14), EC 1.1.1.100
   13-methyl-3-oxo-tetra-decanoyl-ACP + H+ + NADPH ⇌ 13-methyl-3-hydroxy-tetra-decanoyl-ACP + NADP+  (cytosol)
   Genes: HMPREF1110_RS09155

35. 13-methyl-3-hydroxy-tetra-decanoyl-ACP hydro-lyase (3HAD13M14), EC 4.2.1.59
   13-methyl-3-hydroxy-tetra-decanoyl-ACP → 13-methyl-trans-tetra-dec-2-enoyl-ACP + H2O  (cytosol)

36. 13mtmrs2eACP[c][e]:nad[c]P+ oxidoreductase (A-specific) (EAR13M14), EC 1.3.1.10
   13-methyl-trans-tetra-dec-2-enoyl-ACP + H+ + NADPH → 13-methyl-tetra-decanoyl-ACP + NADP+  (cytosol)

37. 13-methyl-tetra-decanoyl-ACPmalonyl-[acyl-carrier-protein] C-acyltransferase (decarboxylating) (3OAS13M14), EC 2.3.1.41
   13-methyl-tetra-decanoyl-ACP + H+ + Malonyl-[acyl-carrier protein] → 15-methyl-3-oxo-hexa-decanoyl-ACP + acyl carrier protein + CO2  (cytosol)
   Genes: HMPREF1110_RS09150 and HMPREF1110_RS09175

38. 15-methyl-3-oxo-hexa-decanoyl-ACPNADP+ oxidoreductase (3OAR15M16), EC 1.1.1.100
   15-methyl-3-oxo-hexa-decanoyl-ACP + H+ + NADPH ⇌ 15-methyl-3-hydroxy-hexa-decanoyl-ACP + NADP+  (cytosol)
   Genes: HMPREF1110_RS09155

39. 15-methyl-3-hydroxy-hexa-decanoyl-ACP hydro-lyase (3HAD15M16), EC 4.2.1.59
   15-methyl-3-hydroxy-hexa-decanoyl-ACP → 15-methyl-trans-hexa-dec-2-enoyl-ACP + H2O  (cytosol)

40. 15mtpalm2eACP[c][e]:nad[c]P+ oxidoreductase (A-specific) (EAR15M16), EC 1.3.1.10
   15-methyl-trans-hexa-dec-2-enoyl-ACP + H+ + NADPH → 15-methyl-hexa-decanoyl-ACP + NADP+  (cytosol)

41. 4-methyl-3-oxo-hexanoyl-ACPmalonyl-[acyl-carrier-protein] C-acyltransferase (decarboxylating) (3OAS4M3O6), EC 2.3.1.41
   2-methylbutanoyl-ACP,2-methylbutyryl-ACP + H+ + Malonyl-[acyl-carrier protein] → 4-methyl-3-oxo-hexanoyl-ACP + acyl carrier protein + CO2  (cytosol)
   Genes: HMPREF1110_RS09175 and HMPREF1110_RS09150

42. 4-methyl-3-oxo-hexanoyl-ACPNADP+ oxidoreductase (3OAR4M6), EC 1.1.1.100
   4-methyl-3-oxo-hexanoyl-ACP + H+ + NADPH ⇌ 4-methyl-3-hydroxy-hexanoyl-ACP + NADP+  (cytosol)
   Genes: HMPREF1110_RS09155

43. 4-methyl-3-hydroxy-hexanoyl-ACP hydro-lyase (3HAD4M6), EC 4.2.1.59
   4-methyl-3-hydroxy-hexanoyl-ACP → 4-methyl-trans-hex-2-enoyl-ACP + H2O  (cytosol)

44. 4mthex2eACP[c][e]:nad[c]P+ oxidoreductase (A-specific) (EAR4M6), EC 1.3.1.10
   4-methyl-trans-hex-2-enoyl-ACP + H+ + NADPH → 4-methyl-hexanoyl-ACP + NADP+  (cytosol)

45. 4-methyl-hexanoyl-ACPmalonyl-[acyl-carrier-protein] C-acyltransferase (decarboxylating) (3OAS4M6), EC 2.3.1.41
   4-methyl-hexanoyl-ACP + H+ + Malonyl-[acyl-carrier protein] → 6-methyl-3-oxo-octanoyl-ACP + acyl carrier protein + CO2  (cytosol)
   Genes: HMPREF1110_RS09175 and HMPREF1110_RS09150

46. 6-methyl-3-oxo-octanoyl-ACPNADP+ oxidoreductase (3OAR6M8), EC 1.1.1.100
   6-methyl-3-oxo-octanoyl-ACP + H+ + NADPH ⇌ 6-methyl-3-hydroxy-octanoyl-ACP + NADP+  (cytosol)
   Genes: HMPREF1110_RS09155

47. 6-methyl-3-hydroxy-octanoyl-ACP hydro-lyase (3HAD6M8), EC 4.2.1.59
   6-methyl-3-hydroxy-octanoyl-ACP → 6-methyl-trans-oct-2-enoyl-ACP + H2O  (cytosol)

48. 6mtoct2eACP[c][e]:nad[c]P+ oxidoreductase (A-specific) (EAR6M8), EC 1.3.1.10
   6-methyl-trans-oct-2-enoyl-ACP + H+ + NADPH → 6-methyl-octanoyl-ACP + NADP+  (cytosol)

49. 6-methyl-octanoyl-ACPmalonyl-[acyl-carrier-protein] C-acyltransferase (decarboxylating) (3OAS6M8), EC 2.3.1.41
   6-methyl-octanoyl-ACP + H+ + Malonyl-[acyl-carrier protein] → 8-methyl-3-oxo-decanoyl-ACP + acyl carrier protein + CO2  (cytosol)
   Genes: HMPREF1110_RS09175 and HMPREF1110_RS09150

50. 8-methyl-3-oxo-decanoyl-ACPNADP+ oxidoreductase (3OAR8M10), EC 1.1.1.100
   8-methyl-3-oxo-decanoyl-ACP + H+ + NADPH ⇌ 8-methyl-3-hydroxy-decanoyl-ACP + NADP+  (cytosol)
   Genes: HMPREF1110_RS09155

51. 8-methyl-3-hydroxy-decanoyl-ACP hydro-lyase (3HAD8M10), EC 4.2.1.59
   8-methyl-3-hydroxy-decanoyl-ACP → 8-methyl-trans-dec-2-enoyl-ACP + H2O  (cytosol)

52. 8mtdec2eACP[c][e]:nad[c]P+ oxidoreductase (A-specific) (EAR8M10), EC 1.3.1.10
   8-methyl-trans-dec-2-enoyl-ACP + H+ + NADPH → 8-methyl-decanoyl-ACP + NADP+  (cytosol)

53. 8-methyl-decanoyl-ACPmalonyl-[acyl-carrier-protein] C-acyltransferase (decarboxylating) (3OAS8M10), EC 2.3.1.41
   8-methyl-decanoyl-ACP + H+ + Malonyl-[acyl-carrier protein] → 10-methyl-3-oxo-dodecanoyl-ACP + acyl carrier protein + CO2  (cytosol)
   Genes: HMPREF1110_RS09175 and HMPREF1110_RS09150

54. 10-methyl-3-oxo-dodecanoyl-ACPNADP+ oxidoreductase (3OAR10M12), EC 1.1.1.100
   10-methyl-3-oxo-dodecanoyl-ACP + H+ + NADPH ⇌ 10-methyl-3-hydroxy-dodecanoyl-ACP + NADP+  (cytosol)
   Genes: HMPREF1110_RS09155

55. 10-methyl-3-hydroxy-dodecanoyl-ACP hydro-lyase (3HAD10M12), EC 4.2.1.59
   10-methyl-3-hydroxy-dodecanoyl-ACP → 10-methyl-trans-dodec-2-enoyl-ACP + H2O  (cytosol)

56. 10mtddec2eACP[c][e]:nad[c]P+ oxidoreductase (A-specific) (EAR10M12), EC 1.3.1.10
   10-methyl-trans-dodec-2-enoyl-ACP + H+ + NADPH → 10-methyl-dodecanoyl-ACP + NADP+  (cytosol)

57. 10-methyl-dodecanoyl-ACPmalonyl-[acyl-carrier-protein] C-acyltransferase (decarboxylating) (3OAS10M12), EC 2.3.1.41
   10-methyl-dodecanoyl-ACP + H+ + Malonyl-[acyl-carrier protein] → 12-methyl-3-oxo-tetra-decanoyl-ACP + acyl carrier protein + CO2  (cytosol)
   Genes: HMPREF1110_RS09175 and HMPREF1110_RS09150

58. 12-methyl-3-oxo-tetra-decanoyl-ACPNADP+ oxidoreductase (3OAR12M14), EC 1.1.1.100
   12-methyl-3-oxo-tetra-decanoyl-ACP + H+ + NADPH ⇌ 12-methyl-3-hydroxy-tetra-decanoyl-ACP + NADP+  (cytosol)
   Genes: HMPREF1110_RS09155

59. 12-methyl-3-hydroxy-tetra-decanoyl-ACP hydro-lyase (3HAD12M14), EC 4.2.1.59
   12-methyl-3-hydroxy-tetra-decanoyl-ACP → 12-methyl-trans-tetra-dec-2-enoyl-ACP + H2O  (cytosol)

60. 12mtmrs2eACP[c][e]:nad[c]P+ oxidoreductase (A-specific) (EAR12M14), EC 1.3.1.10
   12-methyl-trans-tetra-dec-2-enoyl-ACP + H+ + NADPH → 12-methyl-tetra-decanoyl-ACP + NADP+  (cytosol)

61. 12-methyl-tetra-decanoyl-ACPmalonyl-[acyl-carrier-protein] C-acyltransferase (decarboxylating) (3OAS12M14), EC 2.3.1.41
   12-methyl-tetra-decanoyl-ACP + H+ + Malonyl-[acyl-carrier protein] → 14-methyl-3-oxo-hexa-decanoyl-ACP + acyl carrier protein + CO2  (cytosol)
   Genes: HMPREF1110_RS09175 and HMPREF1110_RS09150

62. 14-methyl-3-oxo-hexa-decanoyl-ACPNADP+ oxidoreductase (3OAR14M16), EC 1.1.1.100
   14-methyl-3-oxo-hexa-decanoyl-ACP + H+ + NADPH ⇌ 14-methyl-3-hydroxy-hexa-decanoyl-ACP + NADP+  (cytosol)
   Genes: HMPREF1110_RS09155

63. 14-methyl-3-hydroxy-hexa-decanoyl-ACP hydro-lyase (3HAD14M16), EC 4.2.1.59
   14-methyl-3-hydroxy-hexa-decanoyl-ACP → 14-methyl-trans-hexa-dec-2-enoyl-ACP + H2O  (cytosol)

64. 14mtpalm2eACP[c][e]:nad[c]P+ oxidoreductase (A-specific) (EAR14M16), EC 1.3.1.10
   14-methyl-trans-hexa-dec-2-enoyl-ACP + H+ + NADPH → 14-methyl-hexa-decanoyl-ACP + NADP+  (cytosol)

65. 4-methyl-pentanoyl-ACPmalonyl-[acyl-carrier-protein] C-acyltransferase (decarboxylating) (3OAS4M5), EC 2.3.1.41
   4-methyl-pentanoyl-ACP + H+ + Malonyl-[acyl-carrier protein] → 6-methyl-3-oxo-heptanoyl-ACP + acyl carrier protein + CO2  (cytosol)
   Genes: HMPREF1110_RS09175 and HMPREF1110_RS09150

66. 6-methyl-3-oxo-heptanoyl-ACPNADP+ oxidoreductase (3OAR6M7), EC 1.1.1.100
   6-methyl-3-oxo-heptanoyl-ACP + H+ + NADPH ⇌ 6-methyl-3-hydroxy-heptanoyl-ACP + NADP+  (cytosol)
   Genes: HMPREF1110_RS09155

67. 3-oxoacyl-[acyl-carrier-protein] synthase (n-C6:0) (3OAS60), EC 2.3.1.41
   Butyryl-ACP (n-C4:0ACP) + H+ + Malonyl-[acyl-carrier protein] → 3-Oxohexanoyl-[acyl-carrier protein] + acyl carrier protein + CO2  (cytosol)
   Genes: HMPREF1110_RS09175 and HMPREF1110_RS09150

68. 3-oxoacyl-[acyl-carrier-protein] reductase (n-C6:0) (3OAR60), EC 1.1.1.100
   3-Oxohexanoyl-[acyl-carrier protein] + H+ + NADPH ⇌ (R)-3-Hydroxyhexanoyl-[acyl-carrier protein] + NADP+  (cytosol)
   Genes: HMPREF1110_RS09155

69. 6-methyl-heptanoyl-ACPmalonyl-[acyl-carrier-protein] C-acyltransferase (decarboxylating) (3OAS6M7), EC 2.3.1.41
   6-methyl-heptanoyl-ACP + H+ + Malonyl-[acyl-carrier protein] → 8-methyl-3-oxo-nonanoyl-ACP + acyl carrier protein + CO2  (cytosol)
   Genes: HMPREF1110_RS09150 and HMPREF1110_RS09175

70. 8-methyl-3-oxo-nonanoyl-ACPNADP+ oxidoreductase (3OAR8M9), EC 1.1.1.100
   8-methyl-3-oxo-nonanoyl-ACP + H+ + NADPH ⇌ 8-methyl-3-hydroxy-nonanoyl-ACP + NADP+  (cytosol)
   Genes: HMPREF1110_RS09155

71. 3-oxoacyl-[acyl-carrier-protein] synthase (n-C8:0) (3OAS80), EC 2.3.1.41
   H+ + Hexanoyl-ACP (n-C6:0ACP) + Malonyl-[acyl-carrier protein] → 3-Oxooctanoyl-[acyl-carrier protein] + acyl carrier protein + CO2  (cytosol)
   Genes: HMPREF1110_RS09175 and HMPREF1110_RS09150

72. 3-oxoacyl-[acyl-carrier-protein] reductase (n-C8:0) (3OAR80), EC 1.1.1.100
   3-Oxooctanoyl-[acyl-carrier protein] + H+ + NADPH ⇌ (R)-3-Hydroxyoctanoyl-[acyl-carrier protein] + NADP+  (cytosol)
   Genes: HMPREF1110_RS09155

73. 8-methyl-nonanoyl-ACPmalonyl-[acyl-carrier-protein] C-acyltransferase (decarboxylating) (3OAS8M9), EC 2.3.1.41
   8-methyl-nonanoyl-ACP + H+ + Malonyl-[acyl-carrier protein] → 10-methyl-3-oxo-undecanoyl-ACP + acyl carrier protein + CO2  (cytosol)
   Genes: HMPREF1110_RS09150 and HMPREF1110_RS09175

74. 10-methyl-3-oxo-undecanoyl-ACPNADP+ oxidoreductase (3OAR10M11), EC 1.1.1.100
   10-methyl-3-oxo-undecanoyl-ACP + H+ + NADPH ⇌ 10-methyl-3-hydroxy-undecanoyl-ACP + NADP+  (cytosol)
   Genes: HMPREF1110_RS09155

75. 3-hydroxyacyl-CoA dehydratase (3-hydroxybutanoyl-CoA) (ECOAH1), EC 4.2.1.17
   (S)-3-hydroxybutanoyl-CoA(4-) ⇌ crotonoyl-CoA(4-) + H2O  (cytosol)
   Genes: WP_000400061.1

76. 3-hydroxyacyl-CoA dehydratase (3-hydroxyisobutyryl-CoA) (ECOAH12), EC 4.2.1.17
   2-Methylprop-2-enoyl-CoA + H2O → (S)-3-Hydroxyisobutyryl-CoA  (cytosol)
   Genes: WP_000400061.1

77. 3-hydroxyacyl-CoA dehydratase (3-hydroxyoctanoyl-CoA) (ECOAH3), EC 4.2.1.17
   (S)-3-Hydroxyoctanoyl-CoA ⇌ H2O + trans-Oct-2-enoyl-CoA  (cytosol)
   Genes: WP_000400061.1

78. 3-hydroxyacyl-CoA dehydratase (3-hydroxydecanoyl-CoA) (ECOAH4), EC 4.2.1.17
   (S)-3-Hydroxydecanoyl-CoA ⇌ trans-Dec-2-enoyl-CoA + H2O  (cytosol)
   Genes: WP_000400061.1

79. 3-hydroxyacyl-CoA dehydratase (3-hydroxydodecanoyl-CoA) (ECOAH5), EC 4.2.1.17
   (S)-3-Hydroxydodecanoyl-CoA ⇌ trans-Dodec-2-enoyl-CoA + H2O  (cytosol)
   Genes: WP_000400061.1

80. 3-hydroxyacyl-CoA dehydratase (3-hydroxytetradecanoyl-CoA) (ECOAH6), EC 4.2.1.17
   (S)-3-Hydroxytetradecanoyl-CoA ⇌ H2O + trans-Tetradec-2-enoyl-CoA  (cytosol)
   Genes: WP_000400061.1

81. 3-hydroxyacyl-CoA dehydratase (3-hydroxyhexadecanoyl-CoA) (ECOAH7), EC 4.2.1.17
   (S)-3-Hydroxyhexadecanoyl-CoA ⇌ H2O + trans-Hexadec-2-enoyl-CoA  (cytosol)
   Genes: WP_000400061.1

82. 2-Methylprop-2-enoyl-CoA (2-Methylbut-2-enoyl-CoA) (ECOAH9), EC 4.2.1.17
   2-methylcrotonoyl-CoA(4-) + H2O ⇌ (2S,3S)-3-hydroxy-2-methylbutanoyl-CoA(4-)  (cytosol)
   Genes: WP_000400061.1

83. beta-ketoacyl-ACP synthase (KAS14), EC 2.3.1.41
   Acetyl-ACP + H+ + Malonyl-[acyl-carrier protein] → acyl carrier protein + Acetoacetyl-ACP + CO2  (cytosol)
   Genes: HMPREF1110_RS09175 and HMPREF1110_RS09150

84. 3-oxoacyl-[acyl-carrier-protein] reductase (n-C4:0) (3OAR40), EC 1.1.1.100
   Acetoacetyl-ACP + H+ + NADPH ⇌ (3R)-3-Hydroxyacyl-[acyl-carrier protein] + NADP+  (cytosol)
   Genes: HMPREF1110_RS09155

Genes: HMPREF1110_RS09155, HMPREF1110_RS09150, HMPREF1110_RS09175, WP_000400061.1